A KEGG organism pathway
Organism: Mycobacterium intracellulare ATCC 13950 (Prokaryotes > Bacteria > Actinomycetota > Mycobacterium)
The steps and any description are KEGG's general ones. This genome's genes are matched to them by orthology.

Reaction sequence 1
(1) Cob(II)yrinate a,c diamide => Adenosyl cobyrinate a,c diamide. 2 ATP + 2 Cob(II)yrinate a,c diamide + [Reduced NADPH---hemoprotein reductase] <=> 2 Triphosphate + 2 Adenosyl cobyrinate a,c diamide + [Oxidized NADPH---hemoprotein reductase] (R12184, EC 2.5.1.17). Catalysed by cob(I)alamin adenosyltransferase: OCU_16130; cob(I)alamin adenosyltransferase: OCU_35370.
(2) Adenosyl cobyrinate a,c diamide => Adenosyl cobyrinate hexaamide. Adenosyl cobyrinate a,c diamide + 4 L-Glutamine + 4 ATP + 4 H2O <=> Adenosyl cobyrinate hexaamide + 4 L-Glutamate + 4 Orthophosphate + 4 ADP (R05225, EC 6.3.5.10). Catalysed by adenosylcobyric acid synthase: OCU_35540.
(3) Adenosyl cobyrinate hexaamide => Adenosyl cobinamide. ATP + Adenosyl cobyrinate hexaamide + (R)-1-Aminopropan-2-ol <=> ADP + Orthophosphate + Adenosyl cobinamide (R07302, EC 6.3.1.10). Catalysed by adenosylcobinamide-phosphate synthase: OCU_22090.
(4) Adenosyl cobinamide => Adenosyl cobinamide phosphate. Adenosyl cobinamide + ATP <=> Adenosyl cobinamide phosphate + ADP (R05221, EC 2.7.1.156). Catalysed by adenosylcobinamide kinase / adenosylcobinamide-phosphate guanylyltransferase: OCU_22530. Alternatively: Adenosyl cobinamide + GTP <=> Adenosyl cobinamide phosphate + GDP (R06558, EC 2.7.1.156). Catalysed by adenosylcobinamide kinase / adenosylcobinamide-phosphate guanylyltransferase: OCU_22530.
Alternative to steps 3-4: Adenosyl cobyrinate hexaamide => Adenosyl cobinamide phosphate. Adenosyl cobyrinate hexaamide + D-1-Aminopropan-2-ol O-phosphate + ATP <=> Adenosyl cobinamide phosphate + ADP + Orthophosphate (R06529, EC 6.3.1.10). Catalysed by adenosylcobinamide-phosphate synthase: OCU_22090.
(5) Adenosyl cobinamide phosphate => Adenosine-GDP-cobinamide. Adenosyl cobinamide phosphate + GTP <=> Adenosine-GDP-cobinamide + Diphosphate (R05222, EC 2.7.7.62). Catalysed by adenosylcobinamide kinase / adenosylcobinamide-phosphate guanylyltransferase: OCU_22530.
(6) New starting compound: Dimethylbenzimidazole => N1-(5-Phospho-alpha-D-ribosyl)-5,6-dimethylbenzimidazole. Nicotinate D-ribonucleotide + Dimethylbenzimidazole <=> Nicotinate + N1-(5-Phospho-alpha-D-ribosyl)-5,6-dimethylbenzimidazole + H+ (R04148, EC 2.4.2.21). Catalysed by nicotinate-nucleotide--dimethylbenzimidazole phosphoribosyltransferase: OCU_22520.
(7) N1-(5-Phospho-alpha-D-ribosyl)-5,6-dimethylbenzimidazole => alpha-Ribazole. N1-(5-Phospho-alpha-D-ribosyl)-5,6-dimethylbenzimidazole + H2O <=> alpha-Ribazole + Orthophosphate (R04594, EC 3.1.3.73). Catalysed by ribonuclease H / adenosylcobalamin/alpha-ribazole phosphatase: OCU_22160, OCU_46620.
(8) Adenosine-GDP-cobinamide + alpha-Ribazole => Cobamide coenzyme. Cobamide coenzyme + GMP <=> Adenosine-GDP-cobinamide + alpha-Ribazole (R05223, EC 2.7.8.26). Catalysed by adenosylcobinamide-GDP ribazoletransferase: OCU_22510.

Reaction sequence 2
(1) L-Glutamyl-tRNA(Glu) => (S)-4-Amino-5-oxopentanoate. L-Glutamyl-tRNA(Glu) + NADPH + H+ <=> (S)-4-Amino-5-oxopentanoate + tRNA(Glu) + NADP+ (R04109, EC 1.2.1.70). Catalysed by glutamyl-tRNA reductase: OCU_45050.
(2) (S)-4-Amino-5-oxopentanoate => 5-Aminolevulinate. 5-Aminolevulinate <=> (S)-4-Amino-5-oxopentanoate (R02272, EC 5.4.3.8). Catalysed by glutamate-1-semialdehyde 2,1-aminomutase: OCU_44840.
(3) 5-Aminolevulinate => Porphobilinogen. 2 5-Aminolevulinate <=> Porphobilinogen + 2 H2O (R00036, EC 4.2.1.24). Catalysed by porphobilinogen synthase: OCU_45020.
(4) Porphobilinogen => Hydroxymethylbilane. 4 Porphobilinogen + H2O <=> Hydroxymethylbilane + 4 Ammonia (R00084, EC 2.5.1.61). Catalysed by hydroxymethylbilane synthase: OCU_45040.
(5) Hydroxymethylbilane => Uroporphyrinogen III. Hydroxymethylbilane <=> Uroporphyrinogen III + H2O (R03165, EC 4.2.1.75). Catalysed by uroporphyrinogen-III synthase: OCU_48040; uroporphyrinogen III methyltransferase / synthase: OCU_45030.
(6) Uroporphyrinogen III => Coproporphyrinogen III. Uroporphyrinogen III <=> Coproporphyrinogen III + 4 CO2 (R03197, EC 4.1.1.37). Catalysed by uroporphyrinogen decarboxylase: OCU_34060.
(7) Coproporphyrinogen III => Coproporphyrin III. Coproporphyrinogen III + 3 Oxygen <=> Coproporphyrin III + 3 Hydrogen peroxide (R04178, EC 1.3.3.15). Catalysed by protoporphyrinogen/coproporphyrinogen III oxidase: OCU_34050.
(8) Coproporphyrin III => Fe-coproporphyrin III. Fe-coproporphyrin III + 2 H+ <=> Coproporphyrin III + Fe2+ (R11329, EC 4.99.1.9). Catalysed by protoporphyrin/coproporphyrin ferrochelatase: OCU_31340.
(9) Fe-coproporphyrin III => Heme. Fe-coproporphyrin III + 2 Hydrogen peroxide <=> Heme + 2 CO2 + 4 H2O (R11522, EC 1.3.98.5). Catalysed by hydrogen peroxide-dependent heme synthase: OCU_34040.

Reaction sequence 3
(1) L-Glutamyl-tRNA(Glu) => (S)-4-Amino-5-oxopentanoate. Reaction R04109 (OCU_45050), as in step 1 of reaction sequence 2.
(2) (S)-4-Amino-5-oxopentanoate => 5-Aminolevulinate. Reaction R02272 (OCU_44840), as in step 2 of reaction sequence 2.
(3) 5-Aminolevulinate => Porphobilinogen. Reaction R00036 (OCU_45020), as in step 3 of reaction sequence 2.
(4) Porphobilinogen => Hydroxymethylbilane. Reaction R00084 (OCU_45040), as in step 4 of reaction sequence 2.
(5) Hydroxymethylbilane => Uroporphyrinogen III. Reaction R03165 (OCU_48040, OCU_45030), as in step 5 of reaction sequence 2.
(6) Uroporphyrinogen III => Precorrin 2. 2 S-Adenosyl-L-methionine + Uroporphyrinogen III <=> 2 S-Adenosyl-L-homocysteine + Precorrin 2 (R03194, EC 2.1.1.107). Catalysed by uroporphyrin-III C-methyltransferase / precorrin-2 dehydrogenase / sirohydrochlorin ferrochelatase: OCU_35350; uroporphyrinogen III methyltransferase / synthase: OCU_45030.
(7) Precorrin 2 => Sirohydrochlorin. Precorrin 2 + NAD+ <=> Sirohydrochlorin + NADH + H+ (R03947, EC 1.3.1.76). Catalysed by uroporphyrin-III C-methyltransferase / precorrin-2 dehydrogenase / sirohydrochlorin ferrochelatase: OCU_35350.
(8) Sirohydrochlorin => Siroheme. Siroheme + 2 H+ <=> Fe2+ + Sirohydrochlorin (R02864, EC 4.99.1.4). Catalysed by uroporphyrin-III C-methyltransferase / precorrin-2 dehydrogenase / sirohydrochlorin ferrochelatase: OCU_35350.

Reaction sequence 4
(1) Uroporphyrinogen III => Precorrin 2. Reaction R03194 (OCU_35350, OCU_45030), as in step 6 of reaction sequence 3.
(2) Precorrin 2 => Precorrin 3A. S-Adenosyl-L-methionine + Precorrin 2 <=> S-Adenosyl-L-homocysteine + Precorrin 3A + H+ (R03948, EC 2.1.1.130). Catalysed by precorrin-2 C20-methyltransferase / precorrin-3B C17-methyltransferase: OCU_24130.
(3) Precorrin 3A => Precorrin 3B. Precorrin 3A + Oxygen + NADH + H+ <=> Precorrin 3B + NAD+ + H2O (R05217, EC 1.14.13.83). Catalysed by precorrin-3B synthase: OCU_24150.
(4) Precorrin 3B => Precorrin 4. S-Adenosyl-L-methionine + Precorrin 3B <=> S-Adenosyl-L-homocysteine + Precorrin 4 (R05180, EC 2.1.1.131). Catalysed by precorrin-2 C20-methyltransferase / precorrin-3B C17-methyltransferase: OCU_24130.
(5) Precorrin 4 => Precorrin 5. S-Adenosyl-L-methionine + Precorrin 4 <=> S-Adenosyl-L-homocysteine + Precorrin 5 (R05181, EC 2.1.1.133). Catalysed by precorrin-4/cobalt-precorrin-4 C11-methyltransferase: OCU_24090.
(6) Precorrin 5 => Precorrin 6X. Precorrin 6X + Acetate + S-Adenosyl-L-homocysteine <=> Precorrin 5 + S-Adenosyl-L-methionine + H2O (R05219, EC 2.1.1.152). Catalysed by precorrin-6A synthase: OCU_09370.
(7) Precorrin 6X => Precorrin 6Y. Precorrin 6Y + NADP+ <=> Precorrin 6X + NADPH + H+ (R05150, EC 1.3.1.54). Catalysed by precorrin-6A/cobalt-precorrin-6A reductase: OCU_24100.
(8) Precorrin 6Y => Precorrin 8X. 2 S-Adenosyl-L-methionine + Precorrin 6Y <=> 2 S-Adenosyl-L-homocysteine + Precorrin 8X + CO2 (R05149, EC 2.1.1.132). Catalysed by precorrin-6B C5,15-methyltransferase / cobalt-precorrin-6B C5,C15-methyltransferase: OCU_24080.
(9) Precorrin 8X <=> Hydrogenobyrinate (R05177, EC 5.4.99.61). Catalysed by precorrin-8X/cobalt-precorrin-8 methylmutase: OCU_24140.
(10) Hydrogenobyrinate => Hydrogenobyrinate a,c diamide. Hydrogenobyrinate + 2 L-Glutamine + 2 ATP + 2 H2O <=> Hydrogenobyrinate a,c diamide + 2 Orthophosphate + 2 L-Glutamate + 2 ADP (R05224, EC 6.3.5.9). Catalysed by cobyrinic acid a,c-diamide synthase: OCU_35360.
(11) Hydrogenobyrinate a,c diamide => Cob(II)yrinate a,c diamide. Hydrogenobyrinate a,c diamide + Cobalt ion + ATP + H2O <=> Cob(II)yrinate a,c diamide + Orthophosphate + ADP + H+ (R05227, EC 6.6.1.2). Catalysed by cobaltochelatase CobN: OCU_24210.

Reaction sequence 5 (genes listed for only part of it)
(1) L-Glutamate => L-Glutamyl-tRNA(Glu). tRNA(Glu) + L-Glutamate + ATP <=> L-Glutamyl-tRNA(Glu) + Diphosphate + AMP (R05578, EC 6.1.1.17). Catalysed by glutamyl-tRNA synthetase: OCU_36650.
(2) L-Glutamyl-tRNA(Glu) => (S)-4-Amino-5-oxopentanoate. Reaction R04109 (OCU_45050), as in step 1 of reaction sequence 2.
(3) (S)-4-Amino-5-oxopentanoate => 5-Aminolevulinate. Reaction R02272 (OCU_44840), as in step 2 of reaction sequence 2.
(4) 5-Aminolevulinate => Porphobilinogen. Reaction R00036 (OCU_45020), as in step 3 of reaction sequence 2.
(5) Porphobilinogen => Hydroxymethylbilane. Reaction R00084 (OCU_45040), as in step 4 of reaction sequence 2.
(6) Hydroxymethylbilane => Uroporphyrinogen III. Reaction R03165 (OCU_48040, OCU_45030), as in step 5 of reaction sequence 2.
(7) Uroporphyrinogen III => Coproporphyrinogen III. Reaction R03197 (OCU_34060), as in step 6 of reaction sequence 2.
(8) Coproporphyrinogen III => Protoporphyrinogen IX. Reaction R03220 or R06895. No gene is listed for this step.
(9) Protoporphyrinogen IX => Protoporphyrin. Protoporphyrinogen IX + 3 Oxygen <=> Protoporphyrin + 3 Hydrogen peroxide (R03222, EC 1.3.3.4). Catalysed by protoporphyrinogen/coproporphyrinogen III oxidase: OCU_34050.
(10) Protoporphyrin => Heme. Protoporphyrin + Fe2+ <=> Heme + 2 H+ (R00310, EC 4.98.1.1). Catalysed by protoporphyrin/coproporphyrin ferrochelatase: OCU_31340.

Further reactions
Cobalt-sirohydrochlorin => Cobalt-factor III. Cobalt-sirohydrochlorin + S-Adenosyl-L-methionine <=> Cobalt-factor III + S-Adenosyl-L-homocysteine (R05808, EC 2.1.1.151). Catalysed by precorrin-2 C20-methyltransferase / precorrin-3B C17-methyltransferase: OCU_24130.
Cobalt-precorrin 4 => Cobalt-precorrin 5A. Cobalt-precorrin 4 + S-Adenosyl-L-methionine <=> Cobalt-precorrin 5A + S-Adenosyl-L-homocysteine (R05810, EC 2.1.1.271). Catalysed by precorrin-4/cobalt-precorrin-4 C11-methyltransferase: OCU_24090.
Cobalt-precorrin 6 => Cobalt-dihydro-precorrin 6. Cobalt-precorrin 6 + NADH + H+ <=> Cobalt-dihydro-precorrin 6 + NAD+ (R05812, EC 1.3.1.106). Catalysed by precorrin-6A/cobalt-precorrin-6A reductase: OCU_24100.
Cobalt-dihydro-precorrin 6 => Cobalt-precorrin 7. Cobalt-dihydro-precorrin 6 + S-Adenosyl-L-methionine <=> Cobalt-precorrin 7 + S-Adenosyl-L-homocysteine + CO2 (R07774, EC 2.1.1.196). Catalysed by precorrin-6B C5,15-methyltransferase / cobalt-precorrin-6B C5,C15-methyltransferase: OCU_24080.
Cobalt-precorrin 7 => Cobalt-precorrin 8. Cobalt-precorrin 7 + S-Adenosyl-L-methionine <=> Cobalt-precorrin 8 + S-Adenosyl-L-homocysteine (R07775, EC 2.1.1.289). Catalysed by precorrin-6B C5,15-methyltransferase / cobalt-precorrin-6B C5,C15-methyltransferase: OCU_24080.
Cobalt-precorrin 8 <=> Cobyrinate (R05814, EC 5.4.99.60). Catalysed by precorrin-8X/cobalt-precorrin-8 methylmutase: OCU_24140.
Cobyrinate => Cob(II)yrinate a,c diamide. Cobyrinate + 2 L-Glutamine + 2 ATP + 2 H2O <=> Cob(II)yrinate a,c diamide + 2 L-Glutamate + 2 ADP + 2 Orthophosphate (R05815, EC 6.3.5.11). Catalysed by cobyrinic acid a,c-diamide synthase: OCU_35360.
Cob(I)yrinate a,c diamide => Adenosyl cobyrinate a,c diamide. Cob(I)yrinate a,c diamide + ATP <=> Adenosyl cobyrinate a,c diamide + Triphosphate (R05220, EC 2.5.1.17). Catalysed by cob(I)alamin adenosyltransferase: OCU_16130; cob(I)alamin adenosyltransferase: OCU_35370.
Uroporphyrinogen I => Coproporphyrinogen I. Uroporphyrinogen I <=> Coproporphyrinogen I + 4 CO2 (R04972, EC 4.1.1.37). Catalysed by uroporphyrinogen decarboxylase: OCU_34060.
Protoporphyrin => Magnesium protoporphyrin. ATP + Protoporphyrin + Magnesium cation + H2O <=> ADP + Orthophosphate + Magnesium protoporphyrin + 2 H+ (R03877, EC 6.6.1.1). Catalysed by magnesium chelatase subunit D: OCU_35380; magnesium chelatase subunit I: OCU_09540.
Fe2+ => Fe3+. Oxygen + 4 Fe2+ + 4 H+ <=> 4 Fe3+ + 2 H2O (R00078, EC 1.16.3.1). Catalysed by bacterioferritin: OCU_26490; multicopper oxidase: OCU_07420.
Biliverdin => Bilirubin. Bilirubin + Oxidised coenzyme F420-(gamma-Glu)n <=> Biliverdin + Reduced coenzyme F420-(gamma-Glu)n (R12481, EC 1.3.98.-). Catalysed by F420H(2)-dependent biliverdin reductase: OCU_24060.
Heme => Heme O. Heme + H2O + trans,trans-Farnesyl diphosphate <=> Heme O + Diphosphate (R07411, EC 2.5.1.141). Catalysed by heme o synthase: OCU_31690.
Heme O => Heme A. Heme O + H2O + 2 Acceptor <=> Heme A + 2 Reduced acceptor (R07412, EC 1.17.99.9). Catalysed by heme a synthase: OCU_31670.
Adenosyl cobinamide => Adenosyl cobyrinate hexaamide. Adenosyl cobyrinate hexaamide + (R)-1-Aminopropan-2-ol <=> Adenosyl cobinamide + H2O (R05226, EC 3.5.1.90). Catalysed by adenosylcobinamide hydrolase: OCU_22060.
Cob(I)alamin => Cobamide coenzyme. ATP + Cob(I)alamin <=> Triphosphate + Cobamide coenzyme (R01492, EC 2.5.1.17). Catalysed by cob(I)alamin adenosyltransferase: OCU_16130; cob(I)alamin adenosyltransferase: OCU_35370.
Cobinamide => Adenosyl cobinamide. ATP + Cobinamide <=> Triphosphate + Adenosyl cobinamide (R07268, EC 2.5.1.17). Catalysed by cob(I)alamin adenosyltransferase: OCU_16130; cob(I)alamin adenosyltransferase: OCU_35370.

Other genes on the map
[EC:6.6.1.1]

This pathway is Porphyrin metabolism - Mycobacterium intracellulare ATCC 13950.
KEGG pathway mia00860
Class: Metabolism > Metabolism of cofactors and vitamins

Modules complete in this genome
Cobalamin biosynthesis, cobyrinate a,c-diamide => cobalamin (M00122)
Siroheme biosynthesis, glutamyl-tRNA => siroheme (M00846)
Heme biosynthesis, bacteria, glutamyl-tRNA => coproporphyrin III => heme (M00926)
